# Riboflavin metabolism - Campylobacter fetus subsp. venerealis 97/608
KEGG pathway cfx00740
Organism: Campylobacter fetus subsp. venerealis 97/608 (Prokaryotes > Bacteria > Campylobacterota > Campylobacter)
Projected from a reference pathway through KEGG orthologs, so not all of it need apply to this organism.
Class: Metabolism > Metabolism of cofactors and vitamins

Riboflavin biosynthesis, plants and bacteria, GTP => riboflavin/FMN/FAD (module M00125, partly present):
1. GTP => 2,5-Diamino-6-(5-phospho-D-ribosylamino)pyrimidin-4(3H)-one. GTP + 4 H2O <=> Formate + 2,5-Diamino-6-(5-phospho-D-ribosylamino)pyrimidin-4(3H)-one + 2 Orthophosphate (R00425, EC 3.5.4.25). Catalysed by GTP cyclohydrolase II: ribA (CFV97608_1709); 3,4-dihydroxy 2-butanone 4-phosphate synthase / GTP cyclohydrolase II: ribAB (CFV97608_1056).
2. 2,5-Diamino-6-(5-phospho-D-ribosylamino)pyrimidin-4(3H)-one => 5-Amino-6-(5'-phosphoribosylamino)uracil. 2,5-Diamino-6-(5-phospho-D-ribosylamino)pyrimidin-4(3H)-one + H2O <=> 5-Amino-6-(5'-phosphoribosylamino)uracil + Ammonia (R03459, EC 3.5.4.26). Catalysed by diaminohydroxyphosphoribosylaminopyrimidine deaminase / 5-amino-6-(5-phosphoribosylamino)uracil reductase: ribD (CFV97608_1622).
3. 5-Amino-6-(5'-phosphoribosylamino)uracil => 5-Amino-6-(5'-phospho-D-ribitylamino)uracil. 5-Amino-6-(5'-phospho-D-ribitylamino)uracil + NADP+ <=> 5-Amino-6-(5'-phosphoribosylamino)uracil + NADPH + H+ (R03458, EC 1.1.1.193). Catalysed by diaminohydroxyphosphoribosylaminopyrimidine deaminase / 5-amino-6-(5-phosphoribosylamino)uracil reductase: ribD.
4. 5-Amino-6-(5'-phospho-D-ribitylamino)uracil => 5-Amino-6-(1-D-ribitylamino)uracil. Reaction R07280. No gene is listed for this step.
5. New starting compound: D-Ribulose 5-phosphate => L-3,4-Dihydroxybutan-2-one 4-phosphate. D-Ribulose 5-phosphate <=> L-3,4-Dihydroxybutan-2-one 4-phosphate + Formate (R07281, EC 4.1.99.12). Catalysed by 3,4-dihydroxy 2-butanone 4-phosphate synthase / GTP cyclohydrolase II: ribAB.
6. 5-Amino-6-(1-D-ribitylamino)uracil + L-3,4-Dihydroxybutan-2-one 4-phosphate => 6,7-Dimethyl-8-(D-ribityl)lumazine. 5-Amino-6-(1-D-ribitylamino)uracil + L-3,4-Dihydroxybutan-2-one 4-phosphate <=> 6,7-Dimethyl-8-(D-ribityl)lumazine + 2 H2O + Orthophosphate (R04457, EC 2.5.1.78). Catalysed by 6,7-dimethyl-8-ribityllumazine synthase: ribH (CFV97608_1474).
7. 6,7-Dimethyl-8-(D-ribityl)lumazine => Riboflavin. 2 6,7-Dimethyl-8-(D-ribityl)lumazine <=> Riboflavin + 5-Amino-6-(1-D-ribitylamino)uracil (R00066, EC 2.5.1.9). Catalysed by riboflavin synthase: ribE (CFV97608_1584).
8. Riboflavin => FMN. ATP + Riboflavin <=> ADP + FMN (R00549, EC 2.7.1.26). Catalysed by riboflavin kinase / FMN adenylyltransferase: ribF (CFV97608_1162).
9. FMN => FAD. ATP + FMN <=> Diphosphate + FAD (R00161, EC 2.7.7.2). Catalysed by riboflavin kinase / FMN adenylyltransferase: ribF.

Further reactions:
  Dimethylallyl phosphate + Reduced FMN => Prenylated FMNH2. Dimethylallyl phosphate + Reduced FMN <=> Prenylated FMNH2 + Orthophosphate (R11225, EC 2.5.1.129). Catalysed by flavin prenyltransferase: ubiX (CFV97608_1789).
